Pseudomonas_E_iridis_S13_bc10__testmultiplegenomes_RAST_fbamodel_SEED_model (TheMEMOLab/SalmonMicrobialGenomeAtlas_SMGA): Transport (part 1 of 2)
Organism: an organism or community that the file does not name
177 reactions and 273 genes.
The model file names no subsystems; reactions are grouped by the subsystem or pathway that their identifiers have in BiGG, VMH, KEGG or MetaCyc, so a group may be only a fragment of its pathway.

1. Transport of dicarboxylates extracellular, EC 2.A.56.-.-
   H+ [extracellular_0] + Fumarate [extracellular_0] ⇌ H+ [cytosol_0] + Fumarate [cytosol_0]
   Genes: Pseudomonas_E_iridis_S13_bc10__testmultiplegenomes.RAST.CDS.248 or Pseudomonas_E_iridis_S13_bc10__testmultiplegenomes.RAST.CDS.5393 or (Pseudomonas_E_iridis_S13_bc10__testmultiplegenomes.RAST.CDS.2112 or Pseudomonas_E_iridis_S13_bc10__testmultiplegenomes.RAST.CDS.5451)

2. nitrite transport in via proton symport reversible
   H+ [extracellular_0] + Nitrite [extracellular_0] ⇌ H+ [cytosol_0] + Nitrite [cytosol_0]
   Genes: Pseudomonas_E_iridis_S13_bc10__testmultiplegenomes.RAST.CDS.2644

3. hydrogenase (ubiquinone-8: 2 protons) (periplasm), EC 1.18.99.1
   2 H+ [cytosol_0] + H2 [cytosol_0] + Ubiquinone-8 [cytosol_0] → 2 H+ [extracellular_0] + Ubiquinol-8 [cytosol_0]
   Genes: Pseudomonas_E_iridis_S13_bc10__testmultiplegenomes.RAST.CDS.1963 or Pseudomonas_E_iridis_S13_bc10__testmultiplegenomes.RAST.CDS.5376 or Pseudomonas_E_iridis_S13_bc10__testmultiplegenomes.RAST.CDS.5377

4. NAD(P) transhydrogenase (periplasm), EC 1.6.1.1
   NADH [cytosol_0] + NADP [cytosol_0] + 2 H+ [extracellular_0] → NAD [cytosol_0] + NADPH [cytosol_0] + 2 H+ [cytosol_0]
   Genes: Pseudomonas_E_iridis_S13_bc10__testmultiplegenomes.RAST.CDS.4327 or Pseudomonas_E_iridis_S13_bc10__testmultiplegenomes.RAST.CDS.4328 or Pseudomonas_E_iridis_S13_bc10__testmultiplegenomes.RAST.CDS.4326 or Pseudomonas_E_iridis_S13_bc10__testmultiplegenomes.RAST.CDS.635

5. Ammonia transport via diffusion
   NH3 [extracellular_0] ⇌ NH3 [cytosol_0]
   Genes: Pseudomonas_E_iridis_S13_bc10__testmultiplegenomes.RAST.CDS.530 or Pseudomonas_E_iridis_S13_bc10__testmultiplegenomes.RAST.CDS.4739

6. phosphate transporting ATPase, EC 3.6.3.27, 3.A.1.7.-, 7.3.2.1
   H2O [cytosol_0] + ATP [cytosol_0] + Phosphate [extracellular_0] → ADP [cytosol_0] + 2 Phosphate [cytosol_0] + H+ [cytosol_0]
   Genes: Pseudomonas_E_iridis_S13_bc10__testmultiplegenomes.RAST.CDS.4626 or Pseudomonas_E_iridis_S13_bc10__testmultiplegenomes.RAST.CDS.4627 or Pseudomonas_E_iridis_S13_bc10__testmultiplegenomes.RAST.CDS.4629 or Pseudomonas_E_iridis_S13_bc10__testmultiplegenomes.RAST.CDS.4628

7. formate dehydrogenase (quinone-8: 2 protons), EC 1.2.2.1
   Formate [cytosol_0] + 3 H+ [cytosol_0] + Ubiquinone-8 [cytosol_0] → CO2 [cytosol_0] + 2 H+ [extracellular_0] + Ubiquinol-8 [cytosol_0]
   Genes: Pseudomonas_E_iridis_S13_bc10__testmultiplegenomes.RAST.CDS.1715 and (Pseudomonas_E_iridis_S13_bc10__testmultiplegenomes.RAST.CDS.1716 or Pseudomonas_E_iridis_S13_bc10__testmultiplegenomes.RAST.CDS.1717) and Pseudomonas_E_iridis_S13_bc10__testmultiplegenomes.RAST.CDS.1714

8. NADH dehydrogenase (ubiquinone-8 & 3.5 protons), EC 1.6.5.3
   NADH [cytosol_0] + 4.5 H+ [cytosol_0] + Ubiquinone-8 [cytosol_0] → NAD [cytosol_0] + 3.5 H+ [extracellular_0] + Ubiquinol-8 [cytosol_0]
   Genes: Pseudomonas_E_iridis_S13_bc10__testmultiplegenomes.RAST.CDS.877 and Pseudomonas_E_iridis_S13_bc10__testmultiplegenomes.RAST.CDS.876 and Pseudomonas_E_iridis_S13_bc10__testmultiplegenomes.RAST.CDS.872 and Pseudomonas_E_iridis_S13_bc10__testmultiplegenomes.RAST.CDS.881 and Pseudomonas_E_iridis_S13_bc10__testmultiplegenomes.RAST.CDS.882 and Pseudomonas_E_iridis_S13_bc10__testmultiplegenomes.RAST.CDS.878 and Pseudomonas_E_iridis_S13_bc10__testmultiplegenomes.RAST.CDS.882 and Pseudomonas_E_iridis_S13_bc10__testmultiplegenomes.RAST.CDS.875 and Pseudomonas_E_iridis_S13_bc10__testmultiplegenomes.RAST.CDS.880 and Pseudomonas_E_iridis_S13_bc10__testmultiplegenomes.RAST.CDS.873 and Pseudomonas_E_iridis_S13_bc10__testmultiplegenomes.RAST.CDS.879 and Pseudomonas_E_iridis_S13_bc10__testmultiplegenomes.RAST.CDS.883 and Pseudomonas_E_iridis_S13_bc10__testmultiplegenomes.RAST.CDS.874 and Pseudomonas_E_iridis_S13_bc10__testmultiplegenomes.RAST.CDS.884

9. L-lactate reversible transport via proton symport
   H+ [extracellular_0] + L-Lactate [extracellular_0] ⇌ H+ [cytosol_0] + L-Lactate [cytosol_0]
   Genes: Pseudomonas_E_iridis_S13_bc10__testmultiplegenomes.RAST.CDS.3703

10. Inorganic phosphate transporter, EC 2.A.20.-.-
   Phosphate [cytosol_0] + H+ [cytosol_0] → Phosphate [extracellular_0] + H+ [extracellular_0]
   Genes: Pseudomonas_E_iridis_S13_bc10__testmultiplegenomes.RAST.CDS.3169

11. Transport of a ketoglutarate extracellular, EC 2.A.1.6.-
   2-Oxoglutarate [extracellular_0] + H+ [extracellular_0] ⇌ 2-Oxoglutarate [cytosol_0] + H+ [cytosol_0]
   Genes: Pseudomonas_E_iridis_S13_bc10__testmultiplegenomes.RAST.CDS.15

12. D glucose transport via PEP Pyr PTS
   D-Glucose [extracellular_0] + Phosphoenolpyruvate [cytosol_0] → Pyruvate [cytosol_0] + D-glucose-6-phosphate [cytosol_0]
   Genes: (Pseudomonas_E_iridis_S13_bc10__testmultiplegenomes.RAST.CDS.5711 or Pseudomonas_E_iridis_S13_bc10__testmultiplegenomes.RAST.CDS.3436 or Pseudomonas_E_iridis_S13_bc10__testmultiplegenomes.RAST.CDS.3663) or Pseudomonas_E_iridis_S13_bc10__testmultiplegenomes.RAST.CDS.5711 or (Pseudomonas_E_iridis_S13_bc10__testmultiplegenomes.RAST.CDS.3663 or Pseudomonas_E_iridis_S13_bc10__testmultiplegenomes.RAST.CDS.5711 or Pseudomonas_E_iridis_S13_bc10__testmultiplegenomes.RAST.CDS.3436)

13. salicin transport via PEP:Pyr PTS
   Phosphoenolpyruvate [cytosol_0] + Salicin [extracellular_0] ⇌ Pyruvate [cytosol_0] + Salicin-6P [cytosol_0]
   Genes: Pseudomonas_E_iridis_S13_bc10__testmultiplegenomes.RAST.CDS.3436 or Pseudomonas_E_iridis_S13_bc10__testmultiplegenomes.RAST.CDS.5711 or Pseudomonas_E_iridis_S13_bc10__testmultiplegenomes.RAST.CDS.3663

14. D-glucosamine transport via PEP:Pyr PTS
   Phosphoenolpyruvate [cytosol_0] + GLUM [extracellular_0] ⇌ Pyruvate [cytosol_0] + D-Glucosamine phosphate [cytosol_0]
   Genes: Pseudomonas_E_iridis_S13_bc10__testmultiplegenomes.RAST.CDS.3663 or Pseudomonas_E_iridis_S13_bc10__testmultiplegenomes.RAST.CDS.3436 or Pseudomonas_E_iridis_S13_bc10__testmultiplegenomes.RAST.CDS.5711

15. D-fructose transport via PEP:Pyr PTS
   Phosphoenolpyruvate [cytosol_0] + D-Fructose [extracellular_0] ⇌ Pyruvate [cytosol_0] + D-fructose-1-phosphate [cytosol_0]
   Genes: Pseudomonas_E_iridis_S13_bc10__testmultiplegenomes.RAST.CDS.3663 or (Pseudomonas_E_iridis_S13_bc10__testmultiplegenomes.RAST.CDS.3663 or Pseudomonas_E_iridis_S13_bc10__testmultiplegenomes.RAST.CDS.3436 or Pseudomonas_E_iridis_S13_bc10__testmultiplegenomes.RAST.CDS.5711) or Pseudomonas_E_iridis_S13_bc10__testmultiplegenomes.RAST.CDS.3661 or Pseudomonas_E_iridis_S13_bc10__testmultiplegenomes.RAST.CDS.3661

16. mannitol transport via PEP:Pyr PTS
   Phosphoenolpyruvate [cytosol_0] + D-Mannitol [extracellular_0] ⇌ Pyruvate [cytosol_0] + D-mannitol-1-phosphate [cytosol_0]
   Genes: Pseudomonas_E_iridis_S13_bc10__testmultiplegenomes.RAST.CDS.3663 or Pseudomonas_E_iridis_S13_bc10__testmultiplegenomes.RAST.CDS.5711 or Pseudomonas_E_iridis_S13_bc10__testmultiplegenomes.RAST.CDS.3436

17. maltose transport via PEP:Pyr PTS
   Phosphoenolpyruvate [cytosol_0] + Maltose [extracellular_0] ⇌ Pyruvate [cytosol_0] + maltose-6-phosphate [cytosol_0]
   Genes: Pseudomonas_E_iridis_S13_bc10__testmultiplegenomes.RAST.CDS.5710 or (Pseudomonas_E_iridis_S13_bc10__testmultiplegenomes.RAST.CDS.5711 or Pseudomonas_E_iridis_S13_bc10__testmultiplegenomes.RAST.CDS.3436 or Pseudomonas_E_iridis_S13_bc10__testmultiplegenomes.RAST.CDS.3663)

18. sucrose transport via PEP:Pyr PTS
   Phosphoenolpyruvate [cytosol_0] + Sucrose [extracellular_0] ⇌ Pyruvate [cytosol_0] + 6-Phosphosucrose [cytosol_0]
   Genes: Pseudomonas_E_iridis_S13_bc10__testmultiplegenomes.RAST.CDS.3663 or Pseudomonas_E_iridis_S13_bc10__testmultiplegenomes.RAST.CDS.5711 or Pseudomonas_E_iridis_S13_bc10__testmultiplegenomes.RAST.CDS.3436

19. Galactitol transport via PEP:Pyr PTS
   Phosphoenolpyruvate [cytosol_0] + Dulcose [extracellular_0] ⇌ Pyruvate [cytosol_0] + Galactitol 1-phosphate [cytosol_0]
   Genes: Pseudomonas_E_iridis_S13_bc10__testmultiplegenomes.RAST.CDS.3663 or Pseudomonas_E_iridis_S13_bc10__testmultiplegenomes.RAST.CDS.3436 or Pseudomonas_E_iridis_S13_bc10__testmultiplegenomes.RAST.CDS.5711

20. N-Acetyl-D-glucosamine transport via PEP:Pyr PTS
   Phosphoenolpyruvate [cytosol_0] + N-Acetyl-D-glucosamine [extracellular_0] ⇌ Pyruvate [cytosol_0] + N-Acetyl-D-glucosamine 6-phosphate [cytosol_0]
   Genes: Pseudomonas_E_iridis_S13_bc10__testmultiplegenomes.RAST.CDS.3663 or Pseudomonas_E_iridis_S13_bc10__testmultiplegenomes.RAST.CDS.5711 or Pseudomonas_E_iridis_S13_bc10__testmultiplegenomes.RAST.CDS.3436

21. arbutin transport via PEP:Pyr PTS
   Phosphoenolpyruvate [cytosol_0] + Ursin [extracellular_0] ⇌ Pyruvate [cytosol_0] + Arbutin-6P [cytosol_0]
   Genes: Pseudomonas_E_iridis_S13_bc10__testmultiplegenomes.RAST.CDS.3436 or Pseudomonas_E_iridis_S13_bc10__testmultiplegenomes.RAST.CDS.5711 or Pseudomonas_E_iridis_S13_bc10__testmultiplegenomes.RAST.CDS.3663

22. D-sorbitol transport via PEP:Pyr PTS (periplasm)
   Phosphoenolpyruvate [cytosol_0] + Sorbitol [extracellular_0] ⇌ Pyruvate [cytosol_0] + Sorbitol 6-phosphate [cytosol_0]
   Genes: Pseudomonas_E_iridis_S13_bc10__testmultiplegenomes.RAST.CDS.3663 or Pseudomonas_E_iridis_S13_bc10__testmultiplegenomes.RAST.CDS.3436 or Pseudomonas_E_iridis_S13_bc10__testmultiplegenomes.RAST.CDS.5711

23. D-mannose transport via PEP:Pyr PTS
   Phosphoenolpyruvate [cytosol_0] + D-Mannose [extracellular_0] ⇌ Pyruvate [cytosol_0] + D-mannose-6-phosphate [cytosol_0]
   Genes: Pseudomonas_E_iridis_S13_bc10__testmultiplegenomes.RAST.CDS.3663 or Pseudomonas_E_iridis_S13_bc10__testmultiplegenomes.RAST.CDS.5711 or Pseudomonas_E_iridis_S13_bc10__testmultiplegenomes.RAST.CDS.3436

24. trehalose transport via PEP:Pyr PTS
   Phosphoenolpyruvate [cytosol_0] + TRHL [extracellular_0] ⇌ Pyruvate [cytosol_0] + Trehalose 6-phosphate [cytosol_0]
   Genes: Pseudomonas_E_iridis_S13_bc10__testmultiplegenomes.RAST.CDS.5708 or Pseudomonas_E_iridis_S13_bc10__testmultiplegenomes.RAST.CDS.5708 or (Pseudomonas_E_iridis_S13_bc10__testmultiplegenomes.RAST.CDS.3663 or Pseudomonas_E_iridis_S13_bc10__testmultiplegenomes.RAST.CDS.3436 or Pseudomonas_E_iridis_S13_bc10__testmultiplegenomes.RAST.CDS.5711)

25. nitrate transport in via proton symport
   H+ [extracellular_0] + Nitrate [extracellular_0] → H+ [cytosol_0] + Nitrate [cytosol_0]
   Genes: Pseudomonas_E_iridis_S13_bc10__testmultiplegenomes.RAST.CDS.2644

26. Nitrate reductase (Menaquinol-8) (periplasm)
   2 H+ [cytosol_0] + Nitrate [cytosol_0] + Menaquinol 8 [cytosol_0] → H2O [cytosol_0] + 2 H+ [extracellular_0] + Nitrite [cytosol_0] + Menaquinone 8 [cytosol_0]
   Genes: Pseudomonas_E_iridis_S13_bc10__testmultiplegenomes.RAST.CDS.2649 or Pseudomonas_E_iridis_S13_bc10__testmultiplegenomes.RAST.CDS.2647

27. Nitrate reductase (Ubiquinol-8) (periplasm), EC 1.7.99.4
   2 H+ [cytosol_0] + Nitrate [cytosol_0] + Ubiquinol-8 [cytosol_0] → H2O [cytosol_0] + 2 H+ [extracellular_0] + Nitrite [cytosol_0] + Ubiquinone-8 [cytosol_0]
   Genes: Pseudomonas_E_iridis_S13_bc10__testmultiplegenomes.RAST.CDS.2649

28. Nitrate reductase cytochrome-c type (2 protons translocated)
   3 H+ [extracellular_0] + Nitrate [cytosol_0] + Cytochrome-C-red [cytosol_0] → H2O [cytosol_0] + Nitrite [cytosol_0] + Cytochrome-C-ox [cytosol_0]
   Genes: Pseudomonas_E_iridis_S13_bc10__testmultiplegenomes.RAST.CDS.2648 or Pseudomonas_E_iridis_S13_bc10__testmultiplegenomes.RAST.CDS.2649 or Pseudomonas_E_iridis_S13_bc10__testmultiplegenomes.RAST.CDS.2647

29. cytochrome-c reductase (ubiquinol: 2 protons)
   Ubiquinol-8 [cytosol_0] + 2 Cytochrome-C-ox [cytosol_0] → Ubiquinone-8 [cytosol_0] + 2 Cytochrome-C-red [cytosol_0] + 2 H+ [extracellular_0]
   Genes: unknown gene

30. cytochrome-c oxidase (2 protons translocated)
   Cytochrome-C-red [cytosol_0] + 0.5 O2 [cytosol_0] + 6 H+ [cytosol_0] → 4 H+ [extracellular_0] + H2O [cytosol_0] + Cytochrome-C-ox [cytosol_0]
   Genes: unknown gene

31. phosphate transport inout via three Na plus symporter, EC 2.A.58.-.-
   Phosphate [extracellular_0] + 3 Na+ [extracellular_0] → Phosphate [cytosol_0] + 3 Na+ [cytosol_0]
   Genes: Pseudomonas_E_iridis_S13_bc10__testmultiplegenomes.RAST.CDS.4407

32. sulfate transport in via proton symport, EC 2.A.53.-.-
   Sulfate [extracellular_0] + H+ [extracellular_0] ⇌ Sulfate [cytosol_0] + H+ [cytosol_0]
   Genes: Pseudomonas_E_iridis_S13_bc10__testmultiplegenomes.RAST.CDS.1316 or Pseudomonas_E_iridis_S13_bc10__testmultiplegenomes.RAST.CDS.929 or Pseudomonas_E_iridis_S13_bc10__testmultiplegenomes.RAST.CDS.4417

33. O2 transport via diffusion
   O2 [extracellular_0] → O2 [cytosol_0]
   Genes: unknown gene

34. CO2 transporter via diffusion
   CO2 [extracellular_0] ⇌ CO2 [cytosol_0]
   Genes: unknown gene

35. Methane Transport
   Methane [extracellular_0] ⇌ Methane [cytosol_0]
   Genes: unknown gene

36. Proton sodium antiport
   2 H+ [cytosol_0] + Na+ [extracellular_0] ⇌ 2 H+ [extracellular_0] + Na+ [cytosol_0]
   Genes: Pseudomonas_E_iridis_S13_bc10__testmultiplegenomes.RAST.CDS.537 or Pseudomonas_E_iridis_S13_bc10__testmultiplegenomes.RAST.CDS.3086 or Pseudomonas_E_iridis_S13_bc10__testmultiplegenomes.RAST.CDS.2565 or Pseudomonas_E_iridis_S13_bc10__testmultiplegenomes.RAST.CDS.3970 or Pseudomonas_E_iridis_S13_bc10__testmultiplegenomes.RAST.CDS.3344 or Pseudomonas_E_iridis_S13_bc10__testmultiplegenomes.RAST.CDS.3344 or Pseudomonas_E_iridis_S13_bc10__testmultiplegenomes.RAST.CDS.4467 or (Pseudomonas_E_iridis_S13_bc10__testmultiplegenomes.RAST.CDS.1624 or Pseudomonas_E_iridis_S13_bc10__testmultiplegenomes.RAST.CDS.1644 or Pseudomonas_E_iridis_S13_bc10__testmultiplegenomes.RAST.CDS.1586 or Pseudomonas_E_iridis_S13_bc10__testmultiplegenomes.RAST.CDS.3194) or Pseudomonas_E_iridis_S13_bc10__testmultiplegenomes.RAST.CDS.2874 or Pseudomonas_E_iridis_S13_bc10__testmultiplegenomes.RAST.CDS.2876 or Pseudomonas_E_iridis_S13_bc10__testmultiplegenomes.RAST.CDS.2873 or Pseudomonas_E_iridis_S13_bc10__testmultiplegenomes.RAST.CDS.2875 or Pseudomonas_E_iridis_S13_bc10__testmultiplegenomes.RAST.CDS.5605 or (Pseudomonas_E_iridis_S13_bc10__testmultiplegenomes.RAST.CDS.3416 or Pseudomonas_E_iridis_S13_bc10__testmultiplegenomes.RAST.CDS.1549) or Pseudomonas_E_iridis_S13_bc10__testmultiplegenomes.RAST.CDS.1884

37. hydrogen transport via diffusion (extracellular to periplasm)
   H2 [cytosol_0] ⇌ H2 [extracellular_0]
   Genes: unknown gene

38. H2Ot5
   H2O [extracellular_0] ⇌ H2O [cytosol_0]
   Genes: Pseudomonas_E_iridis_S13_bc10__testmultiplegenomes.RAST.CDS.3031

39. Urea transport via facilitate diffusion
   Urea [extracellular_0] ⇌ Urea [cytosol_0]
   Genes: Pseudomonas_E_iridis_S13_bc10__testmultiplegenomes.RAST.CDS.2858 or Pseudomonas_E_iridis_S13_bc10__testmultiplegenomes.RAST.CDS.2859

40. Transport of succinate extracellular, EC 2.A.56.-.-
   Succinate [extracellular_0] + H+ [extracellular_0] ⇌ Succinate [cytosol_0] + H+ [cytosol_0]
   Genes: Pseudomonas_E_iridis_S13_bc10__testmultiplegenomes.RAST.CDS.248 or Pseudomonas_E_iridis_S13_bc10__testmultiplegenomes.RAST.CDS.5393 or (Pseudomonas_E_iridis_S13_bc10__testmultiplegenomes.RAST.CDS.2112 or Pseudomonas_E_iridis_S13_bc10__testmultiplegenomes.RAST.CDS.5451)

41. 4-Hydroxybenzoate transport via proton symport
   H+ [extracellular_0] + 4-Hydroxybenzoate [extracellular_0] ⇌ H+ [cytosol_0] + 4-Hydroxybenzoate [cytosol_0]
   Genes: Pseudomonas_E_iridis_S13_bc10__testmultiplegenomes.RAST.CDS.3542 or Pseudomonas_E_iridis_S13_bc10__testmultiplegenomes.RAST.CDS.3166 or Pseudomonas_E_iridis_S13_bc10__testmultiplegenomes.RAST.CDS.835

42. L-methionine R-oxide transport via ABC system
   H2O [cytosol_0] + ATP [cytosol_0] + L-methionine R-oxide [extracellular_0] → ADP [cytosol_0] + Phosphate [cytosol_0] + H+ [cytosol_0] + L-methionine R-oxide [cytosol_0]
   Genes: (Pseudomonas_E_iridis_S13_bc10__testmultiplegenomes.RAST.CDS.4249 or Pseudomonas_E_iridis_S13_bc10__testmultiplegenomes.RAST.CDS.4375) and (Pseudomonas_E_iridis_S13_bc10__testmultiplegenomes.RAST.CDS.4374 or Pseudomonas_E_iridis_S13_bc10__testmultiplegenomes.RAST.CDS.4257)

43. Lead (Pb+2) ABC transporter
   H2O [cytosol_0] + ATP [cytosol_0] + Pb [cytosol_0] → ADP [cytosol_0] + Phosphate [cytosol_0] + H+ [cytosol_0] + Pb [extracellular_0]
   Genes: Pseudomonas_E_iridis_S13_bc10__testmultiplegenomes.RAST.CDS.4863 or Pseudomonas_E_iridis_S13_bc10__testmultiplegenomes.RAST.CDS.3780 or Pseudomonas_E_iridis_S13_bc10__testmultiplegenomes.RAST.CDS.4521 or Pseudomonas_E_iridis_S13_bc10__testmultiplegenomes.RAST.CDS.4498

44. D xylose transport via ABC system
   H2O [cytosol_0] + ATP [cytosol_0] + Xylose [extracellular_0] → ADP [cytosol_0] + Phosphate [cytosol_0] + H+ [cytosol_0] + Xylose [cytosol_0]
   Genes: Pseudomonas_E_iridis_S13_bc10__testmultiplegenomes.RAST.CDS.1657 or Pseudomonas_E_iridis_S13_bc10__testmultiplegenomes.RAST.CDS.1658 or Pseudomonas_E_iridis_S13_bc10__testmultiplegenomes.RAST.CDS.1659

45. phosphate ABC transporter permease protein
   PPi [cytosol_0] + H+ [cytosol_0] → PPi [extracellular_0] + H+ [extracellular_0]
   Genes: Pseudomonas_E_iridis_S13_bc10__testmultiplegenomes.RAST.CDS.3169

46. Cadmium translocating P type ATPase, EC 3.6.3.3, 3.6.3.46, 3.A.3.-.-
   H2O [cytosol_0] + ATP [cytosol_0] + Cd2+ [cytosol_0] → ADP [cytosol_0] + Phosphate [cytosol_0] + H+ [cytosol_0] + Cd2+ [extracellular_0]
   Genes: Pseudomonas_E_iridis_S13_bc10__testmultiplegenomes.RAST.CDS.4498 or Pseudomonas_E_iridis_S13_bc10__testmultiplegenomes.RAST.CDS.4863 or Pseudomonas_E_iridis_S13_bc10__testmultiplegenomes.RAST.CDS.3780 or Pseudomonas_E_iridis_S13_bc10__testmultiplegenomes.RAST.CDS.4521

47. cadminum transport out via antiport
   H+ [extracellular_0] + K+ [extracellular_0] + Cd2+ [cytosol_0] ⇌ H+ [cytosol_0] + K+ [cytosol_0] + Cd2+ [extracellular_0]
   Genes: Pseudomonas_E_iridis_S13_bc10__testmultiplegenomes.RAST.CDS.4513 or Pseudomonas_E_iridis_S13_bc10__testmultiplegenomes.RAST.CDS.4496

48. Cob(1)alamin transport via ABC system (periplasm), EC 3.6.3.33
   H2O [cytosol_0] + ATP [cytosol_0] + Cbl [extracellular_0] → ADP [cytosol_0] + Phosphate [cytosol_0] + H+ [cytosol_0] + Cbl [cytosol_0]
   Genes: (Pseudomonas_E_iridis_S13_bc10__testmultiplegenomes.RAST.CDS.5252 or Pseudomonas_E_iridis_S13_bc10__testmultiplegenomes.RAST.CDS.1069 or Pseudomonas_E_iridis_S13_bc10__testmultiplegenomes.RAST.CDS.1955) or Pseudomonas_E_iridis_S13_bc10__testmultiplegenomes.RAST.CDS.5251

49. INSt2r
   H+ [extracellular_0] + Inosine [extracellular_0] ⇌ H+ [cytosol_0] + Inosine [cytosol_0]
   Genes: Pseudomonas_E_iridis_S13_bc10__testmultiplegenomes.RAST.CDS.2714

50. Urea-ABC transport
   H2O [cytosol_0] + ATP [cytosol_0] + Urea [extracellular_0] → ADP [cytosol_0] + Phosphate [cytosol_0] + H+ [cytosol_0] + Urea [cytosol_0]
   Genes: Pseudomonas_E_iridis_S13_bc10__testmultiplegenomes.RAST.CDS.3861 or Pseudomonas_E_iridis_S13_bc10__testmultiplegenomes.RAST.CDS.3858 or Pseudomonas_E_iridis_S13_bc10__testmultiplegenomes.RAST.CDS.3862 or Pseudomonas_E_iridis_S13_bc10__testmultiplegenomes.RAST.CDS.3863 or Pseudomonas_E_iridis_S13_bc10__testmultiplegenomes.RAST.CDS.3860

51. Transport of cytidine extracellular
   H+ [extracellular_0] + Cytidine [extracellular_0] ⇌ H+ [cytosol_0] + Cytidine [cytosol_0]
   Genes: Pseudomonas_E_iridis_S13_bc10__testmultiplegenomes.RAST.CDS.2714

52. calcium transport in/out via proton antiporter, EC 2.A.19.-.-
   Ca2+ [cytosol_0] + H+ [extracellular_0] ⇌ Ca2+ [extracellular_0] + H+ [cytosol_0]
   Genes: Pseudomonas_E_iridis_S13_bc10__testmultiplegenomes.RAST.CDS.3769

53. glycerol-3-phosphate transport in via proton symport
   H+ [extracellular_0] + Glycerol-3-phosphate [extracellular_0] ⇌ H+ [cytosol_0] + Glycerol-3-phosphate [cytosol_0]
   Genes: Pseudomonas_E_iridis_S13_bc10__testmultiplegenomes.RAST.CDS.4793 or Pseudomonas_E_iridis_S13_bc10__testmultiplegenomes.RAST.CDS.809

54. nonpolar amino acid transporting ATPase, EC 3.6.3.22
   H2O [cytosol_0] + ATP [cytosol_0] + L-Leucine [extracellular_0] → ADP [cytosol_0] + Phosphate [cytosol_0] + H+ [cytosol_0] + L-Leucine [cytosol_0]
   Genes: Pseudomonas_E_iridis_S13_bc10__testmultiplegenomes.RAST.CDS.3181 or Pseudomonas_E_iridis_S13_bc10__testmultiplegenomes.RAST.CDS.3182 or Pseudomonas_E_iridis_S13_bc10__testmultiplegenomes.RAST.CDS.3179 or Pseudomonas_E_iridis_S13_bc10__testmultiplegenomes.RAST.CDS.3180 or Pseudomonas_E_iridis_S13_bc10__testmultiplegenomes.RAST.CDS.3183

55. Branched chain amino acid:H+ symporter (Leucine)
   H+ [extracellular_0] + L-Leucine [extracellular_0] ⇌ L-Leucine [cytosol_0] + H+ [cytosol_0]
   Genes: unknown gene

56. Transport of thymidine extracellular
   H+ [extracellular_0] + Thymidine [extracellular_0] ⇌ H+ [cytosol_0] + Thymidine [cytosol_0]
   Genes: Pseudomonas_E_iridis_S13_bc10__testmultiplegenomes.RAST.CDS.2714

57. oligopeptide transporting ATPase, EC 3.6.3.23, 3.A.1.5.-
   H2O [cytosol_0] + ATP [cytosol_0] + Cys-Gly [extracellular_0] → ADP [cytosol_0] + Phosphate [cytosol_0] + H+ [cytosol_0] + Cys-Gly [cytosol_0]
   Genes: Pseudomonas_E_iridis_S13_bc10__testmultiplegenomes.RAST.CDS.3644 or Pseudomonas_E_iridis_S13_bc10__testmultiplegenomes.RAST.CDS.3646 or (Pseudomonas_E_iridis_S13_bc10__testmultiplegenomes.RAST.CDS.3639 or Pseudomonas_E_iridis_S13_bc10__testmultiplegenomes.RAST.CDS.3638 or Pseudomonas_E_iridis_S13_bc10__testmultiplegenomes.RAST.CDS.3640 or Pseudomonas_E_iridis_S13_bc10__testmultiplegenomes.RAST.CDS.3642) or Pseudomonas_E_iridis_S13_bc10__testmultiplegenomes.RAST.CDS.3643 or Pseudomonas_E_iridis_S13_bc10__testmultiplegenomes.RAST.CDS.3645

58. transport of (r)-3-hydroxybutanoate [extraorganism-cytosol](passive)
   (R)-3-Hydroxybutanoate [extracellular_0] ⇌ (R)-3-Hydroxybutanoate [cytosol_0]
   Genes: Pseudomonas_E_iridis_S13_bc10__testmultiplegenomes.RAST.CDS.1279

59. nickel transport via ABC system, EC 3.6.3.24, 7.2.2.i
   H2O [cytosol_0] + ATP [cytosol_0] + Ni2+ [extracellular_0] → ADP [cytosol_0] + Phosphate [cytosol_0] + H+ [cytosol_0] + Ni2+ [cytosol_0]
   Genes: (Pseudomonas_E_iridis_S13_bc10__testmultiplegenomes.RAST.CDS.2034 or Pseudomonas_E_iridis_S13_bc10__testmultiplegenomes.RAST.CDS.1281) or Pseudomonas_E_iridis_S13_bc10__testmultiplegenomes.RAST.CDS.1282

60. hexanesulfonate transport via ABC system
   H2O [cytosol_0] + ATP [cytosol_0] + hexanesulfonate [extracellular_0] → ADP [cytosol_0] + Phosphate [cytosol_0] + H+ [cytosol_0] + hexanesulfonate [cytosol_0]
   Genes: Pseudomonas_E_iridis_S13_bc10__testmultiplegenomes.RAST.CDS.4823 or Pseudomonas_E_iridis_S13_bc10__testmultiplegenomes.RAST.CDS.4825 or Pseudomonas_E_iridis_S13_bc10__testmultiplegenomes.RAST.CDS.4826

61. transport of malonate [extraorganism-cytosol](secondary symport)
   Malonate [extracellular_0] + Na+ [extracellular_0] ⇌ Malonate [cytosol_0] + Na+ [cytosol_0]
   Genes: Pseudomonas_E_iridis_S13_bc10__testmultiplegenomes.RAST.CDS.4943 and Pseudomonas_E_iridis_S13_bc10__testmultiplegenomes.RAST.CDS.4944

62. potassium irreversible transport via proton symporter, EC 2.A.37.-.-
   H+ [extracellular_0] + K+ [extracellular_0] ⇌ H+ [cytosol_0] + K+ [cytosol_0]
   Genes: Pseudomonas_E_iridis_S13_bc10__testmultiplegenomes.RAST.CDS.4432 or (Pseudomonas_E_iridis_S13_bc10__testmultiplegenomes.RAST.CDS.3242 or Pseudomonas_E_iridis_S13_bc10__testmultiplegenomes.RAST.CDS.4503) or (Pseudomonas_E_iridis_S13_bc10__testmultiplegenomes.RAST.CDS.2980 or Pseudomonas_E_iridis_S13_bc10__testmultiplegenomes.RAST.CDS.1651)

63. NMN permease (periplasm)
   Nicotinamide ribonucleotide [extracellular_0] ⇌ Nicotinamide ribonucleotide [cytosol_0]
   Genes: Pseudomonas_E_iridis_S13_bc10__testmultiplegenomes.RAST.CDS.1739

64. Proline specific permease
   H+ [extracellular_0] + GABA [extracellular_0] ⇌ H+ [cytosol_0] + GABA [cytosol_0]
   Genes: Pseudomonas_E_iridis_S13_bc10__testmultiplegenomes.RAST.CDS.4170

65. nonpolar amino acid transporting ATPase, EC 3.6.3.22
   H2O [cytosol_0] + ATP [cytosol_0] + L-Methionine [extracellular_0] → ADP [cytosol_0] + Phosphate [cytosol_0] + L-Methionine [cytosol_0] + H+ [cytosol_0]
   Genes: ((Pseudomonas_E_iridis_S13_bc10__testmultiplegenomes.RAST.CDS.4257 or Pseudomonas_E_iridis_S13_bc10__testmultiplegenomes.RAST.CDS.4374) and (Pseudomonas_E_iridis_S13_bc10__testmultiplegenomes.RAST.CDS.4375 or Pseudomonas_E_iridis_S13_bc10__testmultiplegenomes.RAST.CDS.4249)) or (Pseudomonas_E_iridis_S13_bc10__testmultiplegenomes.RAST.CDS.4248 or Pseudomonas_E_iridis_S13_bc10__testmultiplegenomes.RAST.CDS.4376)

66. L-methionine reversible transport via proton symport
   L-Methionine [extracellular_0] + H+ [extracellular_0] ⇌ L-Methionine [cytosol_0] + H+ [cytosol_0]
   Genes: unknown gene

67. cytochrome oxidase bo3 (ubiquinol-8: 2.5 protons)
   0.5 O2 [cytosol_0] + 2.5 H+ [cytosol_0] + Ubiquinol-8 [cytosol_0] → H2O [cytosol_0] + 2.5 H+ [extracellular_0] + Ubiquinone-8 [cytosol_0]
   Genes: Pseudomonas_E_iridis_S13_bc10__testmultiplegenomes.RAST.CDS.5635 or (Pseudomonas_E_iridis_S13_bc10__testmultiplegenomes.RAST.CDS.5592 and Pseudomonas_E_iridis_S13_bc10__testmultiplegenomes.RAST.CDS.5591) or Pseudomonas_E_iridis_S13_bc10__testmultiplegenomes.RAST.CDS.5634 or Pseudomonas_E_iridis_S13_bc10__testmultiplegenomes.RAST.CDS.5636 or ((Pseudomonas_E_iridis_S13_bc10__testmultiplegenomes.RAST.CDS.5377 or Pseudomonas_E_iridis_S13_bc10__testmultiplegenomes.RAST.CDS.1963 or Pseudomonas_E_iridis_S13_bc10__testmultiplegenomes.RAST.CDS.5376) and (Pseudomonas_E_iridis_S13_bc10__testmultiplegenomes.RAST.CDS.5378 or Pseudomonas_E_iridis_S13_bc10__testmultiplegenomes.RAST.CDS.1962)) or Pseudomonas_E_iridis_S13_bc10__testmultiplegenomes.RAST.CDS.5637 or Pseudomonas_E_iridis_S13_bc10__testmultiplegenomes.RAST.CDS.2839

68. Transport of citrate extracellular, EC 2.A.1.6.-
   H+ [extracellular_0] + Citrate [extracellular_0] ⇌ H+ [cytosol_0] + Citrate [cytosol_0]
   Genes: Pseudomonas_E_iridis_S13_bc10__testmultiplegenomes.RAST.CDS.4410 or Pseudomonas_E_iridis_S13_bc10__testmultiplegenomes.RAST.CDS.2305

69. Transport of deoxyadenosine extracellular
   H+ [extracellular_0] + Deoxyadenosine [extracellular_0] ⇌ H+ [cytosol_0] + Deoxyadenosine [cytosol_0]
   Genes: Pseudomonas_E_iridis_S13_bc10__testmultiplegenomes.RAST.CDS.2714

70. FE3t4
   fe3 [extracellular_0] → fe3 [cytosol_0]
   Genes: (Pseudomonas_E_iridis_S13_bc10__testmultiplegenomes.RAST.CDS.1556 or Pseudomonas_E_iridis_S13_bc10__testmultiplegenomes.RAST.CDS.1554) and Pseudomonas_E_iridis_S13_bc10__testmultiplegenomes.RAST.CDS.1555

71. Uridine permease
   H+ [extracellular_0] + Uridine [extracellular_0] ⇌ H+ [cytosol_0] + Uridine [cytosol_0]
   Genes: Pseudomonas_E_iridis_S13_bc10__testmultiplegenomes.RAST.CDS.2714

72. Hexadecanoate transport via proton symport
   H+ [extracellular_0] + Palmitate [extracellular_0] ⇌ H+ [cytosol_0] + Palmitate [cytosol_0]
   Genes: Pseudomonas_E_iridis_S13_bc10__testmultiplegenomes.RAST.CDS.2792

73. ATP phosphohydrolase polar amino acid importing, EC 3.6.3.21
   H2O [cytosol_0] + ATP [cytosol_0] + L-Histidine [extracellular_0] → ADP [cytosol_0] + Phosphate [cytosol_0] + H+ [cytosol_0] + L-Histidine [cytosol_0]
   Genes: Pseudomonas_E_iridis_S13_bc10__testmultiplegenomes.RAST.CDS.3222 or Pseudomonas_E_iridis_S13_bc10__testmultiplegenomes.RAST.CDS.3224 or Pseudomonas_E_iridis_S13_bc10__testmultiplegenomes.RAST.CDS.3223 or Pseudomonas_E_iridis_S13_bc10__testmultiplegenomes.RAST.CDS.3226 or (Pseudomonas_E_iridis_S13_bc10__testmultiplegenomes.RAST.CDS.4115 or Pseudomonas_E_iridis_S13_bc10__testmultiplegenomes.RAST.CDS.1068) or Pseudomonas_E_iridis_S13_bc10__testmultiplegenomes.RAST.CDS.4114 or Pseudomonas_E_iridis_S13_bc10__testmultiplegenomes.RAST.CDS.4113

74. HISt2
   H+ [extracellular_0] + L-Histidine [extracellular_0] ⇌ H+ [cytosol_0] + L-Histidine [cytosol_0]
   Genes: unknown gene

75. ethanesulfonate transport via ABC system
   H2O [cytosol_0] + ATP [cytosol_0] + ethanesulfonate [extracellular_0] → ADP [cytosol_0] + Phosphate [cytosol_0] + H+ [cytosol_0] + ethanesulfonate [cytosol_0]
   Genes: Pseudomonas_E_iridis_S13_bc10__testmultiplegenomes.RAST.CDS.4823 or Pseudomonas_E_iridis_S13_bc10__testmultiplegenomes.RAST.CDS.4825 or Pseudomonas_E_iridis_S13_bc10__testmultiplegenomes.RAST.CDS.4826

76. SERt2, EC 2.A.42.-.-
   L-Serine [extracellular_0] + H+ [extracellular_0] ⇌ L-Serine [cytosol_0] + H+ [cytosol_0]
   Genes: Pseudomonas_E_iridis_S13_bc10__testmultiplegenomes.RAST.CDS.1003

77. D methionine transport via ABC system, EC 7.4.2.j
   H2O [cytosol_0] + ATP [cytosol_0] + D-Methionine [extracellular_0] → ADP [cytosol_0] + Phosphate [cytosol_0] + H+ [cytosol_0] + D-Methionine [cytosol_0]
   Genes: (Pseudomonas_E_iridis_S13_bc10__testmultiplegenomes.RAST.CDS.4257 or Pseudomonas_E_iridis_S13_bc10__testmultiplegenomes.RAST.CDS.4374) and (Pseudomonas_E_iridis_S13_bc10__testmultiplegenomes.RAST.CDS.4375 or Pseudomonas_E_iridis_S13_bc10__testmultiplegenomes.RAST.CDS.4249)

78. Aspartate-H+ symport
   L-Aspartate [extracellular_0] + H+ [extracellular_0] ⇌ L-Aspartate [cytosol_0] + H+ [cytosol_0]
   Genes: Pseudomonas_E_iridis_S13_bc10__testmultiplegenomes.RAST.CDS.4399 or Pseudomonas_E_iridis_S13_bc10__testmultiplegenomes.RAST.CDS.4399

79. putrescine transport via ABC system, EC 3.6.3.31
   H2O [cytosol_0] + ATP [cytosol_0] + Putrescine [extracellular_0] → ADP [cytosol_0] + Phosphate [cytosol_0] + H+ [cytosol_0] + Putrescine [cytosol_0]
   Genes: ((Pseudomonas_E_iridis_S13_bc10__testmultiplegenomes.RAST.CDS.2083 or Pseudomonas_E_iridis_S13_bc10__testmultiplegenomes.RAST.CDS.4835) and (Pseudomonas_E_iridis_S13_bc10__testmultiplegenomes.RAST.CDS.4837 or Pseudomonas_E_iridis_S13_bc10__testmultiplegenomes.RAST.CDS.2085) and (Pseudomonas_E_iridis_S13_bc10__testmultiplegenomes.RAST.CDS.2084 or Pseudomonas_E_iridis_S13_bc10__testmultiplegenomes.RAST.CDS.4836)) or Pseudomonas_E_iridis_S13_bc10__testmultiplegenomes.RAST.CDS.5135 or Pseudomonas_E_iridis_S13_bc10__testmultiplegenomes.RAST.CDS.5133 or (Pseudomonas_E_iridis_S13_bc10__testmultiplegenomes.RAST.CDS.1574 or Pseudomonas_E_iridis_S13_bc10__testmultiplegenomes.RAST.CDS.2086 or Pseudomonas_E_iridis_S13_bc10__testmultiplegenomes.RAST.CDS.4833 or Pseudomonas_E_iridis_S13_bc10__testmultiplegenomes.RAST.CDS.1114 or Pseudomonas_E_iridis_S13_bc10__testmultiplegenomes.RAST.CDS.4834) or Pseudomonas_E_iridis_S13_bc10__testmultiplegenomes.RAST.CDS.5132 or Pseudomonas_E_iridis_S13_bc10__testmultiplegenomes.RAST.CDS.5134

80. Transport of putrescine extracellular
   Putrescine [extracellular_0] + H+ [extracellular_0] ⇌ H+ [cytosol_0] + Putrescine [cytosol_0]
   Genes: unknown gene

81. Xanthine ion-coupled transport, EC 2.A.40.-.-
   H+ [extracellular_0] + XAN [extracellular_0] ⇌ H+ [cytosol_0] + XAN [cytosol_0]
   Genes: Pseudomonas_E_iridis_S13_bc10__testmultiplegenomes.RAST.CDS.962 or Pseudomonas_E_iridis_S13_bc10__testmultiplegenomes.RAST.CDS.2742 or Pseudomonas_E_iridis_S13_bc10__testmultiplegenomes.RAST.CDS.3758 or Pseudomonas_E_iridis_S13_bc10__testmultiplegenomes.RAST.CDS.1763

82. allantoin transport in via proton symport
   H+ [extracellular_0] + Allantoin [extracellular_0] ⇌ H+ [cytosol_0] + Allantoin [cytosol_0]
   Genes: Pseudomonas_E_iridis_S13_bc10__testmultiplegenomes.RAST.CDS.2102

83. L arabinose transport via ABC system
   H2O [cytosol_0] + ATP [cytosol_0] + L-Arabinose [extracellular_0] → ADP [cytosol_0] + Phosphate [cytosol_0] + H+ [cytosol_0] + L-Arabinose [cytosol_0]
   Genes: Pseudomonas_E_iridis_S13_bc10__testmultiplegenomes.RAST.CDS.349 or Pseudomonas_E_iridis_S13_bc10__testmultiplegenomes.RAST.CDS.350 or Pseudomonas_E_iridis_S13_bc10__testmultiplegenomes.RAST.CDS.351

84. ATP phosphohydrolase disaccharide importing, EC 3.6.3.18
   H2O [cytosol_0] + ATP [cytosol_0] + Amylotriose [extracellular_0] → ADP [cytosol_0] + Phosphate [cytosol_0] + H+ [cytosol_0] + Amylotriose [cytosol_0]
   Genes: Pseudomonas_E_iridis_S13_bc10__testmultiplegenomes.RAST.CDS.5710

85. Heme transport via ABC system
   H2O [cytosol_0] + ATP [cytosol_0] + Heme [extracellular_0] → ADP [cytosol_0] + Phosphate [cytosol_0] + Heme [cytosol_0] + H+ [cytosol_0]
   Genes: Pseudomonas_E_iridis_S13_bc10__testmultiplegenomes.RAST.CDS.2875 or Pseudomonas_E_iridis_S13_bc10__testmultiplegenomes.RAST.CDS.2874 or Pseudomonas_E_iridis_S13_bc10__testmultiplegenomes.RAST.CDS.2876 or Pseudomonas_E_iridis_S13_bc10__testmultiplegenomes.RAST.CDS.2873